Glutamate metabolism in Saccharomyces cerevisiae S288C
Subsystem of Results_151006_Anaerobic_0.25_iMM904_NADcorrected_1127_FTHFLm_g_m_n_c (tlawrence3/Tasmanian-Devil), a genome-scale metabolic model of Saccharomyces cerevisiae S288C. It holds 4 reactions and 2 genes.
The model file names no subsystems; reactions are grouped by the subsystem or pathway that their identifiers have in BiGG, VMH, KEGG or MetaCyc, so a group may be only a fragment of its pathway.

1. 1 pyrroline 5 carboxylate dehydrogenase  mitochondrial (R_P5CDm), EC 1.2.1.88, 1.5.1.12
   1 Pyrroline 5 carboxylate → L_Glutamate  (mitochondrion)

2. Glutamine synthetase (R_GLNS), EC 6.3.1.2
   L_Glutamate → L_Glutamine  (cytosol)
   Genes: GLN1

3. Glutaminase (R_GLUN), EC 1.4.1.13, 1.4.7.1, 3.5.1.2
   L_Glutamine → L_Glutamate  (cytosol)

4. Glutamate synthase  NADH2 (R_GLUSx), EC 1.4.1.14
   2_Oxoglutarate + L_Glutamine → 2 L_Glutamate  (cytosol)
   Genes: GLT1